Homo sapiens (RyanYip-Kat/scCompass): Alkaloid biosynthesis II
Organism: Homo sapiens
5 reactions and 5 genes.

reaction | equation | compartment | EC | gene rule | PMID
Carboxylesterase (cocaine) (er) | Coke r + H2O → Benzoate + Egme r + H+ | endoplasmic reticulum | 3.1.1.84 | CES2 | -
Ecgonine methyl esterase (ER) | Egme r + H2O → Ecgon r + H+ + Methanol | endoplasmic reticulum | 3.1.1.- | AADAC | -
Ecgonine isomerase (ER) | Ecgon r ⇌ Pecgon r | endoplasmic reticulum | 5.1.-.- | - | -
Pseudoecgonine CoA transferase (ER) | ATP + CoA + H+ + Pecgon r → AMP + Pecgoncoa r + Diphosphate | endoplasmic reticulum | - | - | -
N-Methylputrescine:oxygen oxidoreductase (deaminating) | Nmptrc c + O2 → 1mpyr c + Hydrogen peroxide + Ammonium | cytosol | 1.4.3.21, 1.4.3.6 | AOC3 or AOC1 or AOC2 or AOC2 | -